Reactions with no subsystem in an organism or community that the file does not name (part 49 of 119)
Subsystem of pcSecKmarx_NG (edkerk/pcSecYeastSpecies), a genome-scale metabolic model of an organism or community that the file does not name. It holds 17609 reactions and 738 genes.

8964. r_KLMA_50121_SP_degradation
   27 ATP + 27 H2O + KLMA 50121 sp → 27 H+ + 27 ADP + 27 phosphate + 3 L-serine + 5 L-glutamate + L-glutamine + L-aspartate + 2 L-alanine + L-asparagine + L-threonine + L-methionine + L-leucine + 2 L-valine + 2 L-lysine + L-tyrosine  (cytoplasm)

8965. r_KLMA_50177_SP_degradation
   27 ATP + 27 H2O + KLMA 50177 sp → 27 H+ + 27 ADP + 27 phosphate + 2 L-serine + L-glutamine + L-tryptophan + L-methionine + 4 L-leucine + L-valine + 2 L-isoleucine + 2 L-lysine + L-proline + L-histidine + 4 L-phenylalanine + L-tyrosine  (cytoplasm)

8966. r_KLMA_50192_SP_degradation
   27 ATP + 27 H2O + KLMA 50192 sp → 27 H+ + 27 ADP + 27 phosphate + 2 L-serine + L-glutamate + L-glutamine + 3 L-aspartate + L-alanine + L-arginine + 2 L-threonine + L-methionine + 3 L-leucine + 2 L-isoleucine + L-proline + L-phenylalanine + 2 L-tyrosine  (cytoplasm)

8967. r_KLMA_50231_subunit_degradation
   510 ATP + 510 H2O + KLMA 50231 subunit → 510 H+ + 510 ADP + 510 phosphate + 31 L-glycine + 27 L-serine + 22 L-glutamate + 20 L-glutamine + 20 L-aspartate + 33 L-alanine + 16 L-asparagine + 16 L-arginine + 25 L-threonine + 2 L-cysteine + 3 L-tryptophan + 10 L-methionine + 41 L-leucine + 27 L-valine + 20 L-isoleucine + 27 L-lysine + 17 L-proline + 9 L-histidine + 14 L-phenylalanine + 14 L-tyrosine  (cytoplasm)

8968. r_KLMA_50235_SP_degradation
   27 ATP + 27 H2O + KLMA 50235 sp → 27 H+ + 27 ADP + 27 phosphate + 2 L-serine + L-glutamate + L-glutamine + L-asparagine + L-arginine + L-threonine + 3 L-methionine + 4 L-leucine + L-valine + 2 L-isoleucine + L-lysine + L-proline + L-histidine + L-tyrosine  (cytoplasm)

8969. r_KLMA_50250_SP_degradation
   27 ATP + 27 H2O + KLMA 50250 sp → 27 H+ + 27 ADP + 27 phosphate + L-glycine + 2 L-alanine + L-asparagine + L-arginine + L-tryptophan + L-methionine + 3 L-leucine + L-valine + 2 L-isoleucine + L-lysine + 2 L-histidine + 3 L-phenylalanine + 2 L-tyrosine  (cytoplasm)

8970. r_KLMA_50260_subunit_degradation
   448 ATP + 448 H2O + KLMA 50260 subunit → 448 H+ + 448 ADP + 448 phosphate + 27 L-glycine + 14 L-serine + 24 L-glutamate + 12 L-glutamine + 18 L-aspartate + 35 L-alanine + 29 L-asparagine + 11 L-arginine + 16 L-threonine + 2 L-cysteine + 8 L-tryptophan + 9 L-methionine + 29 L-leucine + 17 L-valine + 11 L-isoleucine + 30 L-lysine + 14 L-proline + 8 L-histidine + 18 L-phenylalanine + 14 L-tyrosine  (cytoplasm)

8971. r_KLMA_50267_SP_degradation
   27 ATP + 27 H2O + KLMA 50267 sp → 27 H+ + 27 ADP + 27 phosphate + L-glycine + 3 L-serine + L-aspartate + L-alanine + L-asparagine + 2 L-arginine + L-threonine + L-tryptophan + L-methionine + L-leucine + 5 L-isoleucine + L-lysine + L-proline + L-phenylalanine  (cytoplasm)

8972. r_KLMA_50274_subunit_degradation
   841 ATP + 841 H2O + KLMA 50274 subunit → 841 H+ + 841 ADP + 841 phosphate + 43 L-glycine + 39 L-serine + 46 L-glutamate + 18 L-glutamine + 51 L-aspartate + 50 L-alanine + 39 L-asparagine + 30 L-arginine + 41 L-threonine + L-cysteine + 12 L-methionine + 51 L-leucine + 51 L-valine + 58 L-isoleucine + 55 L-lysine + 21 L-proline + 9 L-histidine + 20 L-phenylalanine + 13 L-tyrosine  (cytoplasm)

8973. r_KLMA_50284_SP_degradation
   27 ATP + 27 H2O + KLMA 50284 sp → 27 H+ + 27 ADP + 27 phosphate + 2 L-glycine + 3 L-serine + L-glutamate + 3 L-alanine + L-asparagine + 2 L-threonine + 2 L-methionine + L-leucine + 2 L-valine + 2 L-isoleucine + L-histidine + L-phenylalanine  (cytoplasm)

8974. r_KLMA_50290_SP_degradation
   27 ATP + 27 H2O + KLMA 50290 sp → 27 H+ + 27 ADP + 27 phosphate + L-glycine + 4 L-serine + L-glutamine + 2 L-aspartate + L-alanine + 2 L-asparagine + 3 L-arginine + 2 L-methionine + L-leucine + L-valine + L-lysine + 2 L-proline  (cytoplasm)

8975. r_KLMA_50295_subunit_degradation
   2139 ATP + 2139 H2O + KLMA 50295 subunit → 2139 H+ + 2139 ADP + 2139 phosphate + 77 L-glycine + 107 L-serine + 118 L-glutamate + 111 L-glutamine + 95 L-aspartate + 155 L-alanine + 98 L-asparagine + 88 L-arginine + 104 L-threonine + 8 L-cysteine + 11 L-tryptophan + 43 L-methionine + 154 L-leucine + 58 L-valine + 83 L-isoleucine + 113 L-lysine + 98 L-proline + 31 L-histidine + 50 L-phenylalanine + 45 L-tyrosine  (cytoplasm)

8976. r_KLMA_50297_subunit_degradation
   747 ATP + 747 H2O + KLMA 50297 subunit → 747 H+ + 747 ADP + 747 phosphate + 42 L-glycine + 49 L-serine + 33 L-glutamate + 16 L-glutamine + 33 L-aspartate + 45 L-alanine + 26 L-asparagine + 30 L-arginine + 29 L-threonine + 6 L-cysteine + L-tryptophan + 14 L-methionine + 50 L-leucine + 48 L-valine + 38 L-isoleucine + 31 L-lysine + 24 L-proline + 15 L-histidine + 25 L-phenylalanine + 21 L-tyrosine  (cytoplasm)

8977. r_KLMA_50301_subunit_degradation
   769 ATP + 769 H2O + KLMA 50301 subunit → 769 H+ + 769 ADP + 769 phosphate + 49 L-glycine + 47 L-serine + 36 L-glutamate + 18 L-glutamine + 36 L-aspartate + 41 L-alanine + 37 L-asparagine + 23 L-arginine + 36 L-threonine + 11 L-cysteine + 5 L-tryptophan + 12 L-methionine + 48 L-leucine + 42 L-valine + 36 L-isoleucine + 40 L-lysine + 23 L-proline + 16 L-histidine + 26 L-phenylalanine + 11 L-tyrosine  (cytoplasm)

8978. r_KLMA_50327_SP_degradation
   27 ATP + 27 H2O + KLMA 50327 sp → 27 H+ + 27 ADP + 27 phosphate + 3 L-glycine + 3 L-serine + 3 L-glutamate + L-aspartate + 2 L-alanine + L-threonine + L-methionine + 2 L-isoleucine + L-lysine + L-proline + L-histidine + 2 L-phenylalanine  (cytoplasm)

8979. r_KLMA_50333_subunit_degradation
   1339 ATP + 1339 H2O + KLMA 50333 subunit → 1339 H+ + 1339 ADP + 1339 phosphate + 75 L-glycine + 78 L-serine + 54 L-glutamate + 44 L-glutamine + 56 L-aspartate + 74 L-alanine + 45 L-asparagine + 43 L-arginine + 59 L-threonine + 16 L-cysteine + 6 L-tryptophan + 22 L-methionine + 115 L-leucine + 67 L-valine + 61 L-isoleucine + 57 L-lysine + 61 L-proline + 28 L-histidine + 34 L-phenylalanine + 36 L-tyrosine  (cytoplasm)

8980. r_KLMA_50362_SP_degradation
   27 ATP + 27 H2O + KLMA 50362 sp → 27 H+ + 27 ADP + 27 phosphate + 3 L-glycine + 2 L-arginine + 2 L-methionine + L-leucine + 5 L-valine + 6 L-isoleucine + 2 L-tyrosine  (cytoplasm)

8981. r_KLMA_50368_SP_degradation
   27 ATP + 27 H2O + KLMA 50368 sp → 27 H+ + 27 ADP + 27 phosphate + 2 L-glycine + 2 L-alanine + 4 L-arginine + 2 L-threonine + L-methionine + 6 L-leucine + 2 L-valine + L-lysine + L-phenylalanine  (cytoplasm)

8982. r_KLMA_50381_SP_degradation
   27 ATP + 27 H2O + KLMA 50381 sp → 27 H+ + 27 ADP + 27 phosphate + 4 L-glycine + 4 L-serine + L-glutamate + L-glutamine + L-aspartate + L-alanine + 2 L-threonine + L-methionine + 2 L-valine + 3 L-isoleucine + L-tyrosine  (cytoplasm)

8983. r_KLMA_50390_SP_degradation
   28 ATP + 28 H2O + KLMA 50390 sp → 28 H+ + 28 ADP + 28 phosphate + L-glycine + 3 L-alanine + 2 L-asparagine + L-arginine + L-threonine + 2 L-methionine + 3 L-leucine + 3 L-valine + L-isoleucine + 5 L-phenylalanine  (cytoplasm)

8984. r_KLMA_50412_SP_degradation
   27 ATP + 27 H2O + KLMA 50412 sp → 27 H+ + 27 ADP + 27 phosphate + 3 L-serine + L-glutamate + L-alanine + L-methionine + 4 L-leucine + 3 L-valine + 3 L-lysine + L-proline + L-histidine + 3 L-phenylalanine  (cytoplasm)

8985. r_KLMA_50434_SP_degradation
   27 ATP + 27 H2O + KLMA 50434 sp → 27 H+ + 27 ADP + 27 phosphate + L-glycine + 3 L-serine + 2 L-glutamate + L-aspartate + 3 L-alanine + L-asparagine + L-tryptophan + L-methionine + L-leucine + 2 L-valine + 4 L-lysine + L-tyrosine  (cytoplasm)

8986. r_KLMA_50447_SP_degradation
   27 ATP + 27 H2O + KLMA 50447 sp → 27 H+ + 27 ADP + 27 phosphate + L-serine + L-aspartate + 2 L-alanine + L-arginine + 2 L-threonine + 3 L-methionine + L-leucine + 4 L-valine + L-isoleucine + L-lysine + 2 L-proline + 2 L-phenylalanine  (cytoplasm)

8987. r_KLMA_50469_subunit_degradation
   223 ATP + 223 H2O + KLMA 50469 subunit → 223 H+ + 223 ADP + 223 phosphate + 10 L-glycine + 13 L-serine + 18 L-glutamate + 6 L-glutamine + 9 L-aspartate + 7 L-alanine + 5 L-asparagine + 7 L-arginine + 11 L-threonine + L-tryptophan + 6 L-methionine + 22 L-leucine + 13 L-valine + 6 L-isoleucine + 27 L-lysine + L-proline + 3 L-histidine + 3 L-phenylalanine + 5 L-tyrosine  (cytoplasm)

8988. r_KLMA_50482_SP_degradation
   27 ATP + 27 H2O + KLMA 50482 sp → 27 H+ + 27 ADP + 27 phosphate + 2 L-serine + L-aspartate + L-alanine + 2 L-asparagine + L-arginine + L-methionine + 6 L-leucine + 3 L-valine + 2 L-isoleucine + 2 L-phenylalanine  (cytoplasm)

8989. r_KLMA_50493_subunit_degradation
   591 ATP + 591 H2O + KLMA 50493 subunit → 591 H+ + 591 ADP + 591 phosphate + 34 L-glycine + 35 L-serine + 32 L-glutamate + 8 L-glutamine + 18 L-aspartate + 65 L-alanine + 14 L-asparagine + 23 L-arginine + 27 L-threonine + L-cysteine + 14 L-methionine + 38 L-leucine + 34 L-valine + 25 L-isoleucine + 34 L-lysine + 31 L-proline + 3 L-histidine + 13 L-phenylalanine + 7 L-tyrosine  (cytoplasm)

8990. r_KLMA_50506_SP_degradation
   27 ATP + 27 H2O + KLMA 50506 sp → 27 H+ + 27 ADP + 27 phosphate + L-glycine + L-serine + L-glutamine + L-aspartate + 3 L-alanine + L-threonine + L-cysteine + L-tryptophan + L-methionine + L-leucine + 5 L-valine + L-lysine + L-histidine + L-phenylalanine + L-tyrosine  (cytoplasm)

8991. r_KLMA_50513_subunit_degradation
   605 ATP + 605 H2O + KLMA 50513 subunit → 605 H+ + 605 ADP + 605 phosphate + 27 L-glycine + 30 L-serine + 26 L-glutamate + 14 L-glutamine + 23 L-aspartate + 31 L-alanine + 30 L-asparagine + 19 L-arginine + 23 L-threonine + 4 L-cysteine + 3 L-tryptophan + 11 L-methionine + 55 L-leucine + 35 L-valine + 32 L-isoleucine + 37 L-lysine + 26 L-proline + 11 L-histidine + 11 L-phenylalanine + 19 L-tyrosine  (cytoplasm)

8992. r_KLMA_50573_SP_degradation
   27 ATP + 27 H2O + KLMA 50573 sp → 27 H+ + 27 ADP + 27 phosphate + 2 L-glycine + 2 L-serine + L-glutamine + L-aspartate + L-asparagine + 3 L-cysteine + L-methionine + L-leucine + L-valine + 4 L-isoleucine + L-proline + L-histidine + 2 L-tyrosine  (cytoplasm)

8993. r_KLMA_50581_subunit_degradation
   503 ATP + 503 H2O + KLMA 50581 subunit → 503 H+ + 503 ADP + 503 phosphate + 18 L-glycine + 26 L-serine + 26 L-glutamate + 22 L-glutamine + 18 L-aspartate + 17 L-alanine + 19 L-asparagine + 17 L-arginine + 22 L-threonine + 9 L-cysteine + L-tryptophan + 8 L-methionine + 27 L-leucine + 29 L-valine + 38 L-isoleucine + 38 L-lysine + 15 L-proline + 10 L-histidine + 18 L-phenylalanine + 10 L-tyrosine  (cytoplasm)

8994. r_KLMA_50597_SP_degradation
   27 ATP + 27 H2O + KLMA 50597 sp → 27 H+ + 27 ADP + 27 phosphate + L-glycine + 2 L-serine + L-glutamine + L-aspartate + 2 L-alanine + L-asparagine + L-threonine + 2 L-methionine + 4 L-leucine + 4 L-valine + L-isoleucine + L-phenylalanine  (cytoplasm)

8995. r_KLMA_50609_SP_degradation
   27 ATP + 27 H2O + KLMA 50609 sp → 27 H+ + 27 ADP + 27 phosphate + L-glycine + L-glutamate + L-aspartate + L-alanine + L-arginine + L-cysteine + L-methionine + 6 L-leucine + 2 L-valine + 2 L-lysine + L-proline + 2 L-phenylalanine + L-tyrosine  (cytoplasm)

8996. r_KLMA_50637_SP_degradation
   27 ATP + 27 H2O + KLMA 50637 sp → 27 H+ + 27 ADP + 27 phosphate + 2 L-glycine + 7 L-serine + L-glutamine + L-aspartate + 3 L-alanine + L-methionine + 2 L-leucine + L-valine + 2 L-lysine + L-histidine  (cytoplasm)

8997. r_KLMA_60009_SP_degradation
   29 ATP + 29 H2O + KLMA 60009 sp → 29 H+ + 29 ADP + 29 phosphate + 2 L-serine + L-glutamine + 2 L-alanine + L-arginine + L-cysteine + L-methionine + 6 L-leucine + 3 L-valine + 2 L-isoleucine + 2 L-lysine + 2 L-proline  (cytoplasm)

8998. r_KLMA_60036_SP_degradation
   27 ATP + 27 H2O + KLMA 60036 sp → 27 H+ + 27 ADP + 27 phosphate + L-glutamate + L-glutamine + L-asparagine + 4 L-arginine + 3 L-threonine + L-methionine + 2 L-leucine + 2 L-valine + L-isoleucine + 3 L-lysine + L-phenylalanine + L-tyrosine  (cytoplasm)

8999. r_KLMA_60040_SP_degradation
   27 ATP + 27 H2O + KLMA 60040 sp → 27 H+ + 27 ADP + 27 phosphate + 2 L-glycine + L-serine + L-glutamate + 2 L-asparagine + L-threonine + 2 L-cysteine + L-tryptophan + L-methionine + 3 L-leucine + 3 L-valine + L-isoleucine + L-lysine + L-proline + L-phenylalanine  (cytoplasm)

9000. r_KLMA_60041_SP_degradation
   27 ATP + 27 H2O + KLMA 60041 sp → 27 H+ + 27 ADP + 27 phosphate + L-glycine + 3 L-serine + 4 L-glutamate + 2 L-glutamine + 3 L-alanine + L-methionine + L-leucine + 2 L-valine + L-isoleucine + 3 L-proline  (cytoplasm)

9001. r_KLMA_60055_SP_degradation
   27 ATP + 27 H2O + KLMA 60055 sp → 27 H+ + 27 ADP + 27 phosphate + 2 L-serine + 5 L-glutamate + L-glutamine + 2 L-aspartate + L-alanine + L-asparagine + 2 L-cysteine + L-methionine + L-valine + L-isoleucine + 2 L-lysine + 2 L-histidine  (cytoplasm)

9002. r_KLMA_60070_SP_degradation
   27 ATP + 27 H2O + KLMA 60070 sp → 27 H+ + 27 ADP + 27 phosphate + 2 L-serine + 2 L-glutamate + 2 L-aspartate + 2 L-arginine + L-cysteine + 3 L-tryptophan + L-methionine + 2 L-leucine + L-proline + 2 L-histidine + 3 L-phenylalanine  (cytoplasm)

9003. r_KLMA_60073_subunit_degradation
   785 ATP + 785 H2O + KLMA 60073 subunit → 785 H+ + 785 ADP + 785 phosphate + 44 L-glycine + 50 L-serine + 34 L-glutamate + 17 L-glutamine + 24 L-aspartate + 53 L-alanine + 21 L-asparagine + 21 L-arginine + 27 L-threonine + 9 L-cysteine + 15 L-tryptophan + 19 L-methionine + 64 L-leucine + 42 L-valine + 38 L-isoleucine + 32 L-lysine + 24 L-proline + 12 L-histidine + 38 L-phenylalanine + 21 L-tyrosine  (cytoplasm)

9004. r_KLMA_60086_subunit_degradation
   443 ATP + 443 H2O + KLMA 60086 subunit → 443 H+ + 443 ADP + 443 phosphate + 16 L-glycine + 33 L-serine + 21 L-glutamate + 14 L-glutamine + 19 L-aspartate + 16 L-alanine + 16 L-asparagine + 16 L-arginine + 11 L-threonine + L-tryptophan + 5 L-methionine + 38 L-leucine + 18 L-valine + 16 L-isoleucine + 27 L-lysine + 18 L-proline + 14 L-histidine + 25 L-phenylalanine + 18 L-tyrosine  (cytoplasm)

9005. r_KLMA_60090_subunit_degradation
   564 ATP + 564 H2O + KLMA 60090 subunit → 564 H+ + 564 ADP + 564 phosphate + 20 L-glycine + 41 L-serine + 37 L-glutamate + 19 L-glutamine + 45 L-aspartate + 21 L-alanine + 14 L-asparagine + 29 L-arginine + 25 L-threonine + 4 L-cysteine + 3 L-tryptophan + 7 L-methionine + 35 L-leucine + 20 L-valine + 13 L-isoleucine + 44 L-lysine + 21 L-proline + 9 L-histidine + 18 L-phenylalanine + 10 L-tyrosine  (cytoplasm)

9006. r_KLMA_60091_subunit_degradation
   245 ATP + 245 H2O + KLMA 60091 subunit → 245 H+ + 245 ADP + 245 phosphate + 11 L-glycine + 11 L-serine + 10 L-glutamate + 8 L-glutamine + 12 L-aspartate + 11 L-alanine + 9 L-asparagine + 7 L-arginine + 5 L-threonine + 5 L-cysteine + 4 L-tryptophan + 8 L-methionine + 14 L-leucine + 23 L-valine + 7 L-isoleucine + 15 L-lysine + 10 L-proline + 6 L-histidine + 8 L-phenylalanine + 6 L-tyrosine  (cytoplasm)

9007. r_KLMA_60113_SP_degradation
   27 ATP + 27 H2O + KLMA 60113 sp → 27 H+ + 27 ADP + 27 phosphate + 2 L-glycine + L-serine + L-alanine + 2 L-asparagine + L-threonine + L-methionine + 4 L-valine + 3 L-lysine + L-proline + L-histidine + 3 L-phenylalanine + L-tyrosine  (cytoplasm)

9008. r_KLMA_60114_subunit_degradation
   547 ATP + 547 H2O + KLMA 60114 subunit → 547 H+ + 547 ADP + 547 phosphate + 24 L-glycine + 30 L-serine + 27 L-glutamate + 12 L-glutamine + 25 L-aspartate + 35 L-alanine + 22 L-asparagine + 23 L-arginine + 16 L-threonine + 4 L-cysteine + L-tryptophan + 9 L-methionine + 51 L-leucine + 29 L-valine + 22 L-isoleucine + 28 L-lysine + 27 L-proline + 11 L-histidine + 14 L-phenylalanine + 12 L-tyrosine  (cytoplasm)

9009. r_KLMA_60167_subunit_degradation
   439 ATP + 439 H2O + KLMA 60167 subunit → 439 H+ + 439 ADP + 439 phosphate + 31 L-glycine + 22 L-serine + 21 L-glutamate + 11 L-glutamine + 16 L-aspartate + 28 L-alanine + 16 L-asparagine + 13 L-arginine + 25 L-threonine + L-cysteine + 5 L-methionine + 33 L-leucine + 32 L-valine + 20 L-isoleucine + 24 L-lysine + 17 L-proline + 7 L-histidine + 13 L-phenylalanine + 4 L-tyrosine  (cytoplasm)

9010. r_KLMA_60180_SP_degradation
   27 ATP + 27 H2O + KLMA 60180 sp → 27 H+ + 27 ADP + 27 phosphate + 2 L-glycine + 2 L-serine + L-aspartate + 2 L-alanine + L-asparagine + 2 L-arginine + 3 L-threonine + L-methionine + 2 L-leucine + 3 L-valine + 2 L-lysine  (cytoplasm)

9011. r_KLMA_60187_SP_degradation
   27 ATP + 27 H2O + KLMA 60187 sp → 27 H+ + 27 ADP + 27 phosphate + 5 L-serine + L-glutamine + 5 L-alanine + L-tryptophan + L-methionine + 3 L-leucine + 4 L-valine + L-phenylalanine  (cytoplasm)

9012. r_KLMA_60198_SP_degradation
   27 ATP + 27 H2O + KLMA 60198 sp → 27 H+ + 27 ADP + 27 phosphate + 3 L-glutamate + 2 L-glutamine + L-aspartate + 3 L-alanine + L-asparagine + L-methionine + 2 L-leucine + 2 L-valine + 3 L-lysine + L-proline + 2 L-phenylalanine  (cytoplasm)

9013. r_KLMA_60226_subunit_degradation
   791 ATP + 791 H2O + KLMA 60226 subunit → 791 H+ + 791 ADP + 791 phosphate + 38 L-glycine + 50 L-serine + 44 L-glutamate + 25 L-glutamine + 36 L-aspartate + 54 L-alanine + 28 L-asparagine + 33 L-arginine + 31 L-threonine + 8 L-cysteine + 7 L-tryptophan + 10 L-methionine + 44 L-leucine + 54 L-valine + 34 L-isoleucine + 34 L-lysine + 28 L-proline + 11 L-histidine + 23 L-phenylalanine + 18 L-tyrosine  (cytoplasm)

9014. r_KLMA_60243_subunit_degradation
   721 ATP + 721 H2O + KLMA 60243 subunit → 721 H+ + 721 ADP + 721 phosphate + 29 L-glycine + 19 L-serine + 40 L-glutamate + 20 L-glutamine + 31 L-aspartate + 43 L-alanine + 29 L-asparagine + 24 L-arginine + 42 L-threonine + 5 L-cysteine + 9 L-tryptophan + 15 L-methionine + 54 L-leucine + 36 L-valine + 39 L-isoleucine + 38 L-lysine + 30 L-proline + 15 L-histidine + 22 L-phenylalanine + 16 L-tyrosine  (cytoplasm)

9015. r_KLMA_60252_subunit_degradation
   1283 ATP + 1283 H2O + KLMA 60252 subunit → 1283 H+ + 1283 ADP + 1283 phosphate + 46 L-glycine + 71 L-serine + 87 L-glutamate + 38 L-glutamine + 46 L-aspartate + 62 L-alanine + 47 L-asparagine + 69 L-arginine + 66 L-threonine + 7 L-cysteine + 4 L-tryptophan + 10 L-methionine + 76 L-leucine + 52 L-valine + 51 L-isoleucine + 91 L-lysine + 54 L-proline + 24 L-histidine + 38 L-phenylalanine + 49 L-tyrosine  (cytoplasm)

9016. r_KLMA_60256_SP_degradation
   27 ATP + 27 H2O + KLMA 60256 sp → 27 H+ + 27 ADP + 27 phosphate + L-glycine + 6 L-serine + 2 L-glutamate + 2 L-aspartate + L-alanine + L-threonine + L-methionine + L-leucine + L-valine + 2 L-isoleucine + 2 L-proline + L-tyrosine  (cytoplasm)

9017. r_KLMA_60263_SP_degradation
   27 ATP + 27 H2O + KLMA 60263 sp → 27 H+ + 27 ADP + 27 phosphate + L-glycine + L-serine + 3 L-glutamate + L-glutamine + L-asparagine + L-methionine + 2 L-leucine + 2 L-valine + L-isoleucine + 3 L-lysine + L-proline + L-histidine + L-phenylalanine + 2 L-tyrosine  (cytoplasm)

9018. r_KLMA_60271_subunit_degradation
   494 ATP + 494 H2O + KLMA 60271 subunit → 494 H+ + 494 ADP + 494 phosphate + 27 L-glycine + 36 L-serine + 22 L-glutamate + 12 L-glutamine + 21 L-aspartate + 23 L-alanine + 24 L-asparagine + 14 L-arginine + 23 L-threonine + 3 L-cysteine + 6 L-tryptophan + 7 L-methionine + 32 L-leucine + 32 L-valine + 24 L-isoleucine + 34 L-lysine + 17 L-proline + 3 L-histidine + 10 L-phenylalanine + 11 L-tyrosine  (cytoplasm)

9019. r_KLMA_60284_subunit_degradation
   1384 ATP + 1384 H2O + KLMA 60284 subunit → 1384 H+ + 1384 ADP + 1384 phosphate + 52 L-glycine + 66 L-serine + 93 L-glutamate + 58 L-glutamine + 80 L-aspartate + 47 L-alanine + 50 L-asparagine + 59 L-arginine + 53 L-threonine + 6 L-cysteine + 16 L-tryptophan + 17 L-methionine + 109 L-leucine + 54 L-valine + 65 L-isoleucine + 108 L-lysine + 31 L-proline + 18 L-histidine + 40 L-phenylalanine + 44 L-tyrosine  (cytoplasm)

9020. r_KLMA_60323_SP_degradation
   27 ATP + 27 H2O + KLMA 60323 sp → 27 H+ + 27 ADP + 27 phosphate + 2 L-serine + L-glutamate + 2 L-aspartate + 3 L-alanine + 3 L-threonine + L-methionine + L-leucine + 3 L-valine + L-isoleucine + L-proline + L-histidine + 2 L-tyrosine  (cytoplasm)

9021. r_KLMA_60335_subunit_degradation
   834 ATP + 834 H2O + KLMA 60335 subunit → 834 H+ + 834 ADP + 834 phosphate + 42 L-glycine + 39 L-serine + 40 L-glutamate + 21 L-glutamine + 43 L-aspartate + 45 L-alanine + 29 L-asparagine + 34 L-arginine + 33 L-threonine + 9 L-cysteine + 4 L-tryptophan + 16 L-methionine + 63 L-leucine + 50 L-valine + 36 L-isoleucine + 42 L-lysine + 39 L-proline + 14 L-histidine + 26 L-phenylalanine + 18 L-tyrosine  (cytoplasm)

9022. r_KLMA_60357_subunit_degradation
   534 ATP + 534 H2O + KLMA 60357 subunit → 534 H+ + 534 ADP + 534 phosphate + 24 L-glycine + 40 L-serine + 17 L-glutamate + 12 L-glutamine + 21 L-aspartate + 16 L-alanine + 20 L-asparagine + 20 L-arginine + 31 L-threonine + 5 L-cysteine + 4 L-tryptophan + 7 L-methionine + 44 L-leucine + 27 L-valine + 29 L-isoleucine + 26 L-lysine + 26 L-proline + 15 L-histidine + 20 L-phenylalanine + 8 L-tyrosine  (cytoplasm)

9023. r_KLMA_60361_SP_degradation
   27 ATP + 27 H2O + KLMA 60361 sp → 27 H+ + 27 ADP + 27 phosphate + 3 L-serine + L-glutamate + 2 L-glutamine + 3 L-aspartate + 2 L-arginine + L-threonine + L-methionine + 4 L-leucine + 2 L-valine + 2 L-phenylalanine  (cytoplasm)

9024. r_KLMA_60370_SP_degradation
   27 ATP + 27 H2O + KLMA 60370 sp → 27 H+ + 27 ADP + 27 phosphate + 3 L-serine + L-glutamate + 3 L-glutamine + 3 L-alanine + L-asparagine + L-arginine + L-threonine + L-methionine + L-leucine + 2 L-isoleucine + 2 L-lysine + L-proline + L-tyrosine  (cytoplasm)

9025. r_KLMA_60393_subunit_degradation
   1289 ATP + 1289 H2O + KLMA 60393 subunit → 1289 H+ + 1289 ADP + 1289 phosphate + 43 L-glycine + 78 L-serine + 68 L-glutamate + 40 L-glutamine + 58 L-aspartate + 43 L-alanine + 50 L-asparagine + 41 L-arginine + 63 L-threonine + 12 L-cysteine + 19 L-tryptophan + 14 L-methionine + 117 L-leucine + 46 L-valine + 65 L-isoleucine + 74 L-lysine + 46 L-proline + 36 L-histidine + 42 L-phenylalanine + 38 L-tyrosine  (cytoplasm)

9026. r_KLMA_60401_subunit_degradation
   664 ATP + 664 H2O + KLMA 60401 subunit → 664 H+ + 664 ADP + 664 phosphate + 31 L-glycine + 32 L-serine + 25 L-glutamate + 30 L-glutamine + 31 L-aspartate + 39 L-alanine + 34 L-asparagine + 26 L-arginine + 25 L-threonine + 5 L-cysteine + 8 L-tryptophan + 11 L-methionine + 32 L-leucine + 31 L-valine + 23 L-isoleucine + 30 L-lysine + 36 L-proline + 18 L-histidine + 27 L-phenylalanine + 18 L-tyrosine  (cytoplasm)

9027. r_KLMA_60414_SP_degradation
   27 ATP + 27 H2O + KLMA 60414 sp → 27 H+ + 27 ADP + 27 phosphate + 5 L-serine + L-glutamate + 2 L-aspartate + L-alanine + L-asparagine + L-threonine + L-methionine + 2 L-leucine + 3 L-valine + 2 L-isoleucine + 2 L-lysine  (cytoplasm)

9028. r_KLMA_60417_SP_degradation
   27 ATP + 27 H2O + KLMA 60417 sp → 27 H+ + 27 ADP + 27 phosphate + 4 L-serine + 2 L-glutamate + L-glutamine + 4 L-alanine + L-asparagine + 2 L-threonine + L-methionine + 4 L-valine + L-isoleucine + L-lysine  (cytoplasm)

9029. r_KLMA_60426_SP_degradation
   27 ATP + 27 H2O + KLMA 60426 sp → 27 H+ + 27 ADP + 27 phosphate + 2 L-serine + 4 L-glutamine + L-alanine + L-arginine + L-threonine + L-methionine + 3 L-leucine + L-valine + 2 L-isoleucine + 2 L-lysine + L-proline + L-histidine + L-phenylalanine  (cytoplasm)

9030. r_KLMA_60455_SP_degradation
   27 ATP + 27 H2O + KLMA 60455 sp → 27 H+ + 27 ADP + 27 phosphate + 5 L-serine + L-glutamine + 3 L-aspartate + 2 L-asparagine + 2 L-arginine + L-threonine + L-methionine + 2 L-valine + L-isoleucine + 2 L-lysine + L-histidine  (cytoplasm)

9031. r_KLMA_60457_SP_degradation
   27 ATP + 27 H2O + KLMA 60457 sp → 27 H+ + 27 ADP + 27 phosphate + L-glycine + L-serine + 3 L-alanine + L-asparagine + 2 L-methionine + 6 L-leucine + L-valine + 2 L-lysine + 2 L-phenylalanine + 2 L-tyrosine  (cytoplasm)

9032. r_KLMA_60462_subunit_degradation
   439 ATP + 439 H2O + KLMA 60462 subunit → 439 H+ + 439 ADP + 439 phosphate + 24 L-glycine + 17 L-serine + 28 L-glutamate + 10 L-glutamine + 19 L-aspartate + 22 L-alanine + 26 L-asparagine + 13 L-arginine + 10 L-threonine + 6 L-cysteine + 3 L-tryptophan + 9 L-methionine + 30 L-leucine + 13 L-valine + 18 L-isoleucine + 29 L-lysine + 16 L-proline + 11 L-histidine + 20 L-phenylalanine + 15 L-tyrosine  (cytoplasm)

9033. r_KLMA_60482_subunit_degradation
   712 ATP + 712 H2O + KLMA 60482 subunit → 712 H+ + 712 ADP + 712 phosphate + 42 L-glycine + 42 L-serine + 44 L-glutamate + 22 L-glutamine + 28 L-aspartate + 35 L-alanine + 23 L-asparagine + 21 L-arginine + 23 L-threonine + 5 L-cysteine + 3 L-tryptophan + 9 L-methionine + 63 L-leucine + 45 L-valine + 25 L-isoleucine + 39 L-lysine + 22 L-proline + 14 L-histidine + 22 L-phenylalanine + 22 L-tyrosine  (cytoplasm)

9034. r_KLMA_60493_subunit_degradation
   574 ATP + 574 H2O + KLMA 60493 subunit → 574 H+ + 574 ADP + 574 phosphate + 27 L-glycine + 26 L-serine + 28 L-glutamate + 12 L-glutamine + 34 L-aspartate + 40 L-alanine + 27 L-asparagine + 20 L-arginine + 23 L-threonine + 8 L-cysteine + L-tryptophan + 7 L-methionine + 30 L-leucine + 35 L-valine + 38 L-isoleucine + 31 L-lysine + 14 L-proline + 12 L-histidine + 17 L-phenylalanine + 13 L-tyrosine  (cytoplasm)

9035. r_KLMA_60515_SP_degradation
   27 ATP + 27 H2O + KLMA 60515 sp → 27 H+ + 27 ADP + 27 phosphate + L-serine + 2 L-arginine + L-threonine + 3 L-methionine + 2 L-leucine + L-valine + 3 L-isoleucine + L-lysine + 2 L-proline + 2 L-histidine + L-phenylalanine + 2 L-tyrosine  (cytoplasm)

9036. r_KLMA_60520_SP_degradation
   27 ATP + 27 H2O + KLMA 60520 sp → 27 H+ + 27 ADP + 27 phosphate + 3 L-alanine + L-asparagine + 2 L-arginine + L-cysteine + 2 L-tryptophan + L-methionine + 4 L-leucine + 2 L-valine + L-isoleucine + L-proline + L-phenylalanine + 2 L-tyrosine  (cytoplasm)

9037. r_KLMA_60527_subunit_degradation
   678 ATP + 678 H2O + KLMA 60527 subunit → 678 H+ + 678 ADP + 678 phosphate + 26 L-glycine + 33 L-serine + 38 L-glutamate + 29 L-glutamine + 28 L-aspartate + 19 L-alanine + 30 L-asparagine + 22 L-arginine + 32 L-threonine + 11 L-cysteine + 5 L-tryptophan + 13 L-methionine + 58 L-leucine + 20 L-valine + 43 L-isoleucine + 40 L-lysine + 23 L-proline + 13 L-histidine + 23 L-phenylalanine + 17 L-tyrosine  (cytoplasm)

9038. r_KLMA_60529_subunit_degradation
   607 ATP + 607 H2O + KLMA 60529 subunit → 607 H+ + 607 ADP + 607 phosphate + 31 L-glycine + 34 L-serine + 31 L-glutamate + 12 L-glutamine + 23 L-aspartate + 69 L-alanine + 18 L-asparagine + 14 L-arginine + 27 L-threonine + 3 L-cysteine + 2 L-tryptophan + 10 L-methionine + 35 L-leucine + 30 L-valine + 32 L-isoleucine + 38 L-lysine + 33 L-proline + 4 L-histidine + 14 L-phenylalanine + 8 L-tyrosine  (cytoplasm)

9039. r_KLMA_60541_subunit_degradation
   1326 ATP + 1326 H2O + KLMA 60541 subunit → 1326 H+ + 1326 ADP + 1326 phosphate + 71 L-glycine + 72 L-serine + 75 L-glutamate + 48 L-glutamine + 50 L-aspartate + 73 L-alanine + 38 L-asparagine + 54 L-arginine + 61 L-threonine + 7 L-cysteine + 17 L-tryptophan + 15 L-methionine + 94 L-leucine + 60 L-valine + 52 L-isoleucine + 60 L-lysine + 51 L-proline + 36 L-histidine + 51 L-phenylalanine + 36 L-tyrosine  (cytoplasm)

9040. r_KLMA_60553_SP_degradation
   26 ATP + 26 H2O + KLMA 60553 sp → 26 H+ + 26 ADP + 26 phosphate + L-glycine + 2 L-aspartate + L-alanine + 2 L-asparagine + L-threonine + L-methionine + 2 L-leucine + 2 L-valine + L-isoleucine + 4 L-lysine + 2 L-proline + L-phenylalanine  (cytoplasm)

9041. r_KLMA_60556_SP_degradation
   27 ATP + 27 H2O + KLMA 60556 sp → 27 H+ + 27 ADP + 27 phosphate + 2 L-glutamine + 2 L-aspartate + 3 L-alanine + 2 L-threonine + 3 L-methionine + 2 L-leucine + 2 L-isoleucine + 4 L-phenylalanine + L-tyrosine  (cytoplasm)

9042. r_KLMA_60557_subunit_degradation
   648 ATP + 648 H2O + KLMA 60557 subunit → 648 H+ + 648 ADP + 648 phosphate + 32 L-glycine + 45 L-serine + 18 L-glutamate + 11 L-glutamine + 14 L-aspartate + 34 L-alanine + 17 L-asparagine + 9 L-arginine + 32 L-threonine + 11 L-cysteine + 10 L-tryptophan + 8 L-methionine + 46 L-leucine + 39 L-valine + 51 L-isoleucine + 27 L-lysine + 16 L-proline + 13 L-histidine + 39 L-phenylalanine + 28 L-tyrosine  (cytoplasm)

9043. r_KLMA_60558_SP_degradation
   27 ATP + 27 H2O + KLMA 60558 sp → 27 H+ + 27 ADP + 27 phosphate + L-glycine + 5 L-serine + 5 L-glutamate + L-glutamine + 2 L-alanine + 2 L-asparagine + L-methionine + L-leucine + L-valine + L-lysine + L-phenylalanine  (cytoplasm)

9044. r_KLMA_70001_SP_degradation
   27 ATP + 27 H2O + KLMA 70001 sp → 27 H+ + 27 ADP + 27 phosphate + L-glycine + 5 L-serine + 5 L-glutamate + L-glutamine + 2 L-alanine + 2 L-asparagine + L-methionine + L-leucine + L-valine + L-lysine + L-phenylalanine  (cytoplasm)

9045. r_KLMA_70003_SP_degradation
   27 ATP + 27 H2O + KLMA 70003 sp → 27 H+ + 27 ADP + 27 phosphate + 4 L-serine + 3 L-glutamate + L-glutamine + 3 L-aspartate + L-threonine + L-methionine + 3 L-valine + L-isoleucine + 3 L-lysine + L-tyrosine  (cytoplasm)

9046. r_KLMA_70045_SP_degradation
   40 ATP + 40 H2O + KLMA 70045 sp → 40 H+ + 40 ADP + 40 phosphate + 2 L-glycine + 4 L-serine + L-glutamate + L-glutamine + L-aspartate + L-alanine + L-arginine + 2 L-tryptophan + 3 L-methionine + 5 L-leucine + 3 L-valine + 2 L-isoleucine + 2 L-lysine + L-proline + L-histidine + L-phenylalanine  (cytoplasm)

9047. r_KLMA_70050_SP_degradation
   27 ATP + 27 H2O + KLMA 70050 sp → 27 H+ + 27 ADP + 27 phosphate + 2 L-glycine + L-glutamate + L-alanine + 2 L-arginine + L-cysteine + L-methionine + 5 L-leucine + 4 L-valine + L-lysine + L-histidine + 2 L-phenylalanine  (cytoplasm)

9048. r_KLMA_70077_subunit_degradation
   1146 ATP + 1146 H2O + KLMA 70077 subunit → 1146 H+ + 1146 ADP + 1146 phosphate + 47 L-glycine + 70 L-serine + 56 L-glutamate + 27 L-glutamine + 48 L-aspartate + 43 L-alanine + 51 L-asparagine + 33 L-arginine + 48 L-threonine + 12 L-cysteine + 17 L-tryptophan + 24 L-methionine + 78 L-leucine + 61 L-valine + 56 L-isoleucine + 74 L-lysine + 53 L-proline + 19 L-histidine + 34 L-phenylalanine + 32 L-tyrosine  (cytoplasm)

9049. r_KLMA_70086_SP_degradation
   27 ATP + 27 H2O + KLMA 70086 sp → 27 H+ + 27 ADP + 27 phosphate + 5 L-glycine + 3 L-serine + L-alanine + L-methionine + L-leucine + 5 L-valine + 2 L-isoleucine + 2 L-lysine + L-tyrosine  (cytoplasm)

9050. r_KLMA_70104_SP_degradation
   31 ATP + 31 H2O + KLMA 70104 sp → 31 H+ + 31 ADP + 31 phosphate + L-serine + L-glutamine + 5 L-alanine + L-arginine + 2 L-threonine + L-methionine + 7 L-leucine + L-isoleucine + L-lysine + L-proline + 3 L-phenylalanine  (cytoplasm)

9051. r_KLMA_70152_SP_degradation
   27 ATP + 27 H2O + KLMA 70152 sp → 27 H+ + 27 ADP + 27 phosphate + 3 L-glycine + 4 L-serine + L-glutamine + 2 L-alanine + 2 L-threonine + L-cysteine + L-methionine + 2 L-leucine + 2 L-valine + 2 L-isoleucine + L-histidine  (cytoplasm)

9052. r_KLMA_70175_subunit_degradation
   1116 ATP + 1116 H2O + KLMA 70175 subunit → 1116 H+ + 1116 ADP + 1116 phosphate + 64 L-glycine + 76 L-serine + 51 L-glutamate + 33 L-glutamine + 41 L-aspartate + 66 L-alanine + 49 L-asparagine + 31 L-arginine + 50 L-threonine + 7 L-cysteine + 8 L-tryptophan + 7 L-methionine + 85 L-leucine + 68 L-valine + 61 L-isoleucine + 57 L-lysine + 35 L-proline + 14 L-histidine + 28 L-phenylalanine + 29 L-tyrosine  (cytoplasm)

9053. r_KLMA_70184_subunit_degradation
   560 ATP + 560 H2O + KLMA 70184 subunit → 560 H+ + 560 ADP + 560 phosphate + 40 L-glycine + 37 L-serine + 16 L-glutamate + 13 L-glutamine + 27 L-aspartate + 31 L-alanine + 22 L-asparagine + 15 L-arginine + 34 L-threonine + 5 L-cysteine + 3 L-tryptophan + 11 L-methionine + 44 L-leucine + 22 L-valine + 30 L-isoleucine + 23 L-lysine + 23 L-proline + 10 L-histidine + 18 L-phenylalanine + 8 L-tyrosine  (cytoplasm)

9054. r_KLMA_70185_SP_degradation
   27 ATP + 27 H2O + KLMA 70185 sp → 27 H+ + 27 ADP + 27 phosphate + L-glycine + L-serine + L-aspartate + L-asparagine + 2 L-threonine + L-cysteine + L-methionine + 2 L-leucine + 3 L-valine + 3 L-isoleucine + 2 L-phenylalanine + 3 L-tyrosine  (cytoplasm)

9055. r_KLMA_70191_SP_degradation
   27 ATP + 27 H2O + KLMA 70191 sp → 27 H+ + 27 ADP + 27 phosphate + L-glycine + 5 L-serine + 2 L-glutamine + 3 L-asparagine + L-methionine + 2 L-leucine + 2 L-lysine + 4 L-proline + L-phenylalanine  (cytoplasm)

9056. r_KLMA_70199_SP_degradation
   27 ATP + 27 H2O + KLMA 70199 sp → 27 H+ + 27 ADP + 27 phosphate + 2 L-serine + 2 L-aspartate + 3 L-alanine + 2 L-threonine + L-cysteine + L-tryptophan + L-methionine + 5 L-leucine + L-valine + L-isoleucine + L-histidine + L-tyrosine  (cytoplasm)

9057. r_KLMA_70202_SP_degradation
   27 ATP + 27 H2O + KLMA 70202 sp → 27 H+ + 27 ADP + 27 phosphate + 2 L-glycine + 3 L-serine + L-glutamine + 2 L-alanine + L-asparagine + L-arginine + 3 L-threonine + L-methionine + L-leucine + 3 L-valine + 2 L-isoleucine + L-phenylalanine  (cytoplasm)

9058. r_KLMA_70216_SP_degradation
   27 ATP + 27 H2O + KLMA 70216 sp → 27 H+ + 27 ADP + 27 phosphate + L-glycine + 2 L-serine + L-glutamate + 2 L-glutamine + L-aspartate + 3 L-alanine + L-methionine + L-leucine + L-valine + L-isoleucine + 2 L-proline + 4 L-phenylalanine + L-tyrosine  (cytoplasm)

9059. r_KLMA_70223_SP_degradation
   27 ATP + 27 H2O + KLMA 70223 sp → 27 H+ + 27 ADP + 27 phosphate + 3 L-glycine + L-aspartate + 2 L-alanine + L-threonine + L-cysteine + L-methionine + 4 L-leucine + 5 L-valine + L-isoleucine + L-lysine + L-phenylalanine  (cytoplasm)

9060. r_KLMA_70251_SP_degradation
   28 ATP + 28 H2O + KLMA 70251 sp → 28 H+ + 28 ADP + 28 phosphate + 2 L-glycine + 2 L-aspartate + L-alanine + 2 L-asparagine + L-threonine + L-methionine + 2 L-leucine + 2 L-valine + L-isoleucine + 4 L-lysine + 2 L-proline + 2 L-phenylalanine  (cytoplasm)

9061. r_KLMA_70261_subunit_degradation
   683 ATP + 683 H2O + KLMA 70261 subunit → 683 H+ + 683 ADP + 683 phosphate + 38 L-glycine + 46 L-serine + 39 L-glutamate + 18 L-glutamine + 21 L-aspartate + 28 L-alanine + 28 L-asparagine + 23 L-arginine + 33 L-threonine + 8 L-cysteine + 15 L-tryptophan + 9 L-methionine + 42 L-leucine + 37 L-valine + 38 L-isoleucine + 23 L-lysine + 24 L-proline + 12 L-histidine + 24 L-phenylalanine + 21 L-tyrosine  (cytoplasm)

9062. r_KLMA_70262_SP_degradation
   27 ATP + 27 H2O + KLMA 70262 sp → 27 H+ + 27 ADP + 27 phosphate + L-glycine + 3 L-serine + L-glutamate + L-aspartate + 3 L-asparagine + L-tryptophan + L-methionine + 2 L-leucine + L-valine + 2 L-isoleucine + L-lysine + 2 L-proline + L-histidine + L-tyrosine  (cytoplasm)

9063. r_KLMA_70286_subunit_degradation
   721 ATP + 721 H2O + KLMA 70286 subunit → 721 H+ + 721 ADP + 721 phosphate + 48 L-glycine + 25 L-serine + 42 L-glutamate + 15 L-glutamine + 39 L-aspartate + 32 L-alanine + 22 L-asparagine + 19 L-arginine + 36 L-threonine + 3 L-cysteine + 12 L-tryptophan + 15 L-methionine + 49 L-leucine + 19 L-valine + 34 L-isoleucine + 41 L-lysine + 35 L-proline + 13 L-histidine + 29 L-phenylalanine + 28 L-tyrosine  (cytoplasm)

9064. r_KLMA_70289_SP_degradation
   27 ATP + 27 H2O + KLMA 70289 sp → 27 H+ + 27 ADP + 27 phosphate + 2 L-glycine + L-serine + 2 L-glutamate + 2 L-alanine + 3 L-threonine + L-cysteine + L-tryptophan + L-methionine + 2 L-leucine + 2 L-valine + 2 L-isoleucine + L-phenylalanine + L-tyrosine  (cytoplasm)

9065. r_KLMA_70295_SP_degradation
   27 ATP + 27 H2O + KLMA 70295 sp → 27 H+ + 27 ADP + 27 phosphate + L-glycine + 2 L-serine + 3 L-glutamate + 6 L-glutamine + L-asparagine + L-methionine + 2 L-leucine + 2 L-lysine + L-proline + L-histidine + L-phenylalanine  (cytoplasm)

9066. r_KLMA_70307_subunit_degradation
   478 ATP + 478 H2O + KLMA 70307 subunit → 478 H+ + 478 ADP + 478 phosphate + 15 L-glycine + 22 L-serine + 24 L-glutamate + 10 L-glutamine + 24 L-aspartate + 16 L-alanine + 10 L-asparagine + 24 L-arginine + 34 L-threonine + 3 L-cysteine + 11 L-tryptophan + 8 L-methionine + 36 L-leucine + 17 L-valine + 22 L-isoleucine + 38 L-lysine + 17 L-proline + 11 L-histidine + 16 L-phenylalanine + 11 L-tyrosine  (cytoplasm)

9067. r_KLMA_70313_SP_degradation
   27 ATP + 27 H2O + KLMA 70313 sp → 27 H+ + 27 ADP + 27 phosphate + 3 L-glycine + L-serine + 3 L-alanine + 2 L-asparagine + L-threonine + L-methionine + L-leucine + 5 L-valine + 2 L-lysine + 2 L-proline  (cytoplasm)

9068. r_KLMA_70339_subunit_degradation
   612 ATP + 612 H2O + KLMA 70339 subunit → 612 H+ + 612 ADP + 612 phosphate + 28 L-glycine + 34 L-serine + 37 L-glutamate + 14 L-glutamine + 32 L-aspartate + 17 L-alanine + 21 L-asparagine + 25 L-arginine + 23 L-threonine + 7 L-cysteine + 9 L-tryptophan + 9 L-methionine + 44 L-leucine + 37 L-valine + 28 L-isoleucine + 38 L-lysine + 18 L-proline + 14 L-histidine + 22 L-phenylalanine + 15 L-tyrosine  (cytoplasm)

9069. r_KLMA_70359_subunit_degradation
   1264 ATP + 1264 H2O + KLMA 70359 subunit → 1264 H+ + 1264 ADP + 1264 phosphate + 77 L-glycine + 49 L-serine + 64 L-glutamate + 33 L-glutamine + 51 L-aspartate + 84 L-alanine + 40 L-asparagine + 40 L-arginine + 57 L-threonine + 12 L-cysteine + 2 L-tryptophan + 19 L-methionine + 82 L-leucine + 78 L-valine + 78 L-isoleucine + 84 L-lysine + 50 L-proline + 21 L-histidine + 27 L-phenylalanine + 26 L-tyrosine  (cytoplasm)

9070. r_KLMA_70377_SP_degradation
   27 ATP + 27 H2O + KLMA 70377 sp → 27 H+ + 27 ADP + 27 phosphate + 4 L-glycine + L-serine + L-glutamate + L-alanine + 2 L-asparagine + 3 L-arginine + 2 L-threonine + L-methionine + 2 L-leucine + 2 L-lysine + L-proline + L-phenylalanine  (cytoplasm)

9071. r_KLMA_70424_subunit_degradation
   733 ATP + 733 H2O + KLMA 70424 subunit → 733 H+ + 733 ADP + 733 phosphate + 36 L-glycine + 47 L-serine + 24 L-glutamate + 20 L-glutamine + 24 L-aspartate + 42 L-alanine + 20 L-asparagine + 23 L-arginine + 32 L-threonine + 6 L-cysteine + 7 L-tryptophan + 12 L-methionine + 70 L-leucine + 42 L-valine + 32 L-isoleucine + 24 L-lysine + 18 L-proline + 20 L-histidine + 43 L-phenylalanine + 23 L-tyrosine  (cytoplasm)

9072. r_KLMA_70426_subunit_degradation
   1212 ATP + 1212 H2O + KLMA 70426 subunit → 1212 H+ + 1212 ADP + 1212 phosphate + 79 L-glycine + 68 L-serine + 46 L-glutamate + 38 L-glutamine + 42 L-aspartate + 97 L-alanine + 42 L-asparagine + 48 L-arginine + 53 L-threonine + 7 L-cysteine + 10 L-tryptophan + 13 L-methionine + 79 L-leucine + 76 L-valine + 47 L-isoleucine + 56 L-lysine + 40 L-proline + 21 L-histidine + 45 L-phenylalanine + 27 L-tyrosine  (cytoplasm)